Transport reactions in Homo sapiens (part 7 of 21)
Subsystem of blankName (saracardoso/Metabolic_Models), a genome-scale metabolic model of Homo sapiens. It holds 4034 reactions and 586 genes.

1034. MAR05879
   Na+ [extracellular] + ornithine [cytosol] + proline [extracellular] → Na+ [cytosol] + ornithine [extracellular] + proline [cytosol]
   Genes: SLC7A6
   Evidence: PMID 14770309, 14770310

1035. MAR05944
   ornithine [extracellular] + tryptophan [cytosol] → ornithine [cytosol] + tryptophan [extracellular]
   Genes: SLC7A9 and SLC7A6 and SLC3A1
   Evidence: PMID 14770309, 14770310

1036. MAR05864
   Na+ [extracellular] + ornithine [cytosol] + tyrosine [extracellular] → Na+ [cytosol] + ornithine [extracellular] + tyrosine [cytosol]
   Genes: SLC7A6
   Evidence: PMID 14770309, 14770310

1037. MAR05945
   ornithine [extracellular] + phenylalanine [cytosol] → ornithine [cytosol] + phenylalanine [extracellular]
   Genes: SLC7A9 and SLC7A6 and SLC3A1
   Evidence: PMID 14770309, 14770310

1038. MAR05889
   Na+ [extracellular] + ornithine [cytosol] + valine [extracellular] → Na+ [cytosol] + ornithine [extracellular] + valine [cytosol]
   Genes: SLC7A6
   Evidence: PMID 14770309, 14770310

1039. MAR05946
   ornithine [extracellular] + tyrosine [cytosol] → ornithine [cytosol] + tyrosine [extracellular]
   Genes: SLC7A9 and SLC7A6 and SLC3A1
   Evidence: PMID 14770309, 14770310

1040. MAR05894
   Na+ [extracellular] + ornithine [cytosol] + threonine [extracellular] → Na+ [cytosol] + ornithine [extracellular] + threonine [cytosol]
   Genes: SLC7A6
   Evidence: PMID 14770309, 14770310

1041. MAR05949
   ornithine [extracellular] + proline [cytosol] → ornithine [cytosol] + proline [extracellular]
   Genes: SLC7A9 and SLC7A6 and SLC3A1
   Evidence: PMID 14770309, 14770310

1042. MAR06301
   lysine [mitochondria] + ornithine [cytosol] + H+ [inner mitochondria] → H+ [mitochondria] + lysine [cytosol] + ornithine [mitochondria]
   Genes: SLC25A15 or SLC25A2
   Evidence: PMID 14598172 Closed in the default model.

1043. MAR05887
   lysine [cytosol] + Na+ [extracellular] + valine [extracellular] → lysine [extracellular] + Na+ [cytosol] + valine [cytosol]
   Genes: SLC7A6
   Evidence: PMID 14770309, 14770310

1044. MAR05917
   lysine [extracellular] + proline [cytosol] → lysine [cytosol] + proline [extracellular]
   Genes: SLC7A9 and SLC7A6 and SLC3A1
   Evidence: PMID 14770309, 14770310

1045. MAR05892
   lysine [cytosol] + Na+ [extracellular] + threonine [extracellular] → lysine [extracellular] + Na+ [cytosol] + threonine [cytosol]
   Genes: SLC7A6
   Evidence: PMID 14770309, 14770310

1046. MAR05919
   lysine [extracellular] + valine [cytosol] → lysine [cytosol] + valine [extracellular]
   Genes: SLC7A9 and SLC7A6 and SLC3A1
   Evidence: PMID 14770309, 14770310

1047. MAR06302
   lysine [cytosol] + ornithine [mitochondria] + H+ [inner mitochondria] → H+ [mitochondria] + lysine [mitochondria] + ornithine [cytosol]
   Genes: SLC25A15 or SLC25A2
   Evidence: PMID 14598172 Closed in the default model.

1048. MAR06321
   H+ [cytosol] + lysine [mitochondria] → H+ [mitochondria] + lysine [cytosol]
   Genes: SLC25A15 or SLC25A2
   Evidence: PMID 14598172, 8132483 Closed in the default model.

1049. MAR08016
   lysine [cytosol] → lysine [peroxisome]

1050. MAR08918
   lysine [cytosol] ⇌ lysine [nucleus]

1051. MAR05314
   Na+ [extracellular] + valine [extracellular] → Na+ [cytosol] + valine [cytosol]
   Genes: SLC6A15 or SLC6A19 or SLC6A14
   Evidence: PMID 12930836, 17322374 Closed in the default model.

1052. MAR05089
   valine [cytosol] → valine [extracellular]
   Genes: (SLC7A8 and SLC3A2) or SLC7A2 or SLC7A5 or SLC36A1 or SLC7A1 or SLC43A1 or SLC7A7 or SLC7A3 or SLC43A2
   Evidence: PMID 12930836, 16288981, 911815, 10049700, 10574970, 11389679, 11557028, 11564694, 12824232, 14574404 Closed in the default model.

1053. MAR05529
   tryptophan [cytosol] + valine [extracellular] → tryptophan [extracellular] + valine [cytosol]
   Genes: SLC7A5 or ABCA1
   Evidence: PMID 14770309, 14770310 Closed in the default model.

1054. MAR05317
   Na+ [extracellular] + tryptophan [extracellular] → Na+ [cytosol] + tryptophan [cytosol]
   Genes: SLC6A19 or SLC6A14 Closed in the default model.

1055. MAR05080
   tryptophan [cytosol] → tryptophan [extracellular]
   Genes: (SLC7A8 and SLC3A2) or SLC7A2 or SLC7A5 or SLC16A10 or SLC36A1 or SLC7A1 or SLC43A1 or SLC7A7 or SLC7A3 or SLC43A2
   Evidence: PMID 12930836, 16288981, 911815, 10049700, 10574970, 11389679, 11557028, 11564694, 12824232, 14574404 Closed in the default model.

1056. MAR05524
   tryptophan [cytosol] + tyrosine [extracellular] ⇌ tryptophan [extracellular] + tyrosine [cytosol]
   Genes: SLC7A5
   Evidence: PMID 14770309, 14770310

1057. MAR05668
   Na+ [extracellular] + tryptophan [extracellular] + tyrosine [cytosol] → Na+ [cytosol] + tryptophan [cytosol] + tyrosine [extracellular]
   Genes: SLC7A6 or SLC7A5
   Evidence: PMID 14770309, 14770310

1058. MAR05697
   Na+ [extracellular] + tryptophan [cytosol] + tyrosine [extracellular] → Na+ [cytosol] + tryptophan [extracellular] + tyrosine [cytosol]
   Genes: SLC7A6
   Evidence: PMID 14770309, 14770310

1059. MAR05673
   Na+ [extracellular] + tryptophan [extracellular] + valine [cytosol] → Na+ [cytosol] + tryptophan [cytosol] + valine [extracellular]
   Genes: SLC7A6 or SLC7A5
   Evidence: PMID 14770309, 14770310

1060. MAR05772
   Na+ [extracellular] + tryptophan [cytosol] + valine [extracellular] → Na+ [cytosol] + tryptophan [extracellular] + valine [cytosol]
   Genes: SLC7A6
   Evidence: PMID 14770309, 14770310

1061. Transport of L-Tryptophan by Atb0 Transporter
   chloride [extracellular] + 2 Na+ [extracellular] + tryptophan [extracellular] → chloride [cytosol] + 2 Na+ [cytosol] + tryptophan [cytosol]
   Genes: SLC6A14
   Evidence: PMID 18195088 Closed in the default model.

1062. Transport of 3-Hydroxy-L-Kynurenine
   tryptophan [cytosol] + 3-hydroxy-L-kynurenine [extracellular] ⇌ 3-hydroxy-L-kynurenine [cytosol] + tryptophan [extracellular]
   Genes: SLC7A5

1063. Tyrptophan Transport by B0At3
   chloride [extracellular] + Na+ [extracellular] + tryptophan [extracellular] → chloride [cytosol] + Na+ [cytosol] + tryptophan [cytosol]
   Genes: CLTRN and SLC6A18 Closed in the default model.

1064. MAR05546
   tyrosine [cytosol] + valine [extracellular] ⇌ tyrosine [extracellular] + valine [cytosol]
   Genes: SLC7A5
   Evidence: PMID 14770309, 14770310

1065. MAR05318
   Na+ [extracellular] + tyrosine [extracellular] → Na+ [cytosol] + tyrosine [cytosol]
   Genes: SLC6A19 or SLC6A14 Closed in the default model.

1066. MAR05074
   tyrosine [cytosol] → tyrosine [extracellular]
   Genes: (SLC7A8 and SLC3A2) or SLC7A2 or SLC7A5 or SLC16A10 or SLC36A1 or SLC7A1 or SLC43A1 or SLC7A7 or SLC7A3 or SLC43A2
   Evidence: PMID 12930836, 16288981, 911815, 10049700, 10574970, 11389679, 11557028, 11564694, 12824232, 14574404 Closed in the default model.

1067. MAR05703
   Na+ [extracellular] + tyrosine [extracellular] + valine [cytosol] → Na+ [cytosol] + tyrosine [cytosol] + valine [extracellular]
   Genes: SLC7A6
   Evidence: PMID 14770309, 14770310

1068. MAR05774
   Na+ [extracellular] + tyrosine [cytosol] + valine [extracellular] → Na+ [cytosol] + tyrosine [extracellular] + valine [cytosol]
   Genes: SLC7A6
   Evidence: PMID 14770309, 14770310

1069. Transport of L-Tyrosine by Atb0 Transporter
   chloride [extracellular] + 2 Na+ [extracellular] + tyrosine [extracellular] → chloride [cytosol] + 2 Na+ [cytosol] + tyrosine [cytosol]
   Genes: SLC6A14
   Evidence: PMID 18195088 Closed in the default model.

1070. MAR05099
   tyrosine [cytosol] + H+ [inner mitochondria] → H+ [mitochondria] + tyrosine [mitochondria]
   Evidence: PMID 12930836, 16288981, 911815, 10049700, 10574970, 11389679, 11557028, 11564694, 12824232, 14574404 Closed in the default model.

1071. Vesicular Transport
   tyrosine [cytosol] → tyrosine [mitochondria]
   Evidence: PMID 10049700, 10574970, 11389679, 11557028, 11564694, 12824232, 12930836, 14574404, 16288981, 911815 Closed in the default model.

1072. Tyrosine Transport by B0At3
   chloride [extracellular] + Na+ [extracellular] + tyrosine [extracellular] → chloride [cytosol] + Na+ [cytosol] + tyrosine [cytosol]
   Genes: CLTRN and SLC6A18 Closed in the default model.

1073. MAR05794
   Na+ [extracellular] + threonine [extracellular] + valine [cytosol] → Na+ [cytosol] + threonine [cytosol] + valine [extracellular]
   Genes: SLC7A6
   Evidence: PMID 14770309, 14770310

1074. MAR05779
   Na+ [extracellular] + threonine [cytosol] + valine [extracellular] → Na+ [cytosol] + threonine [extracellular] + valine [cytosol]
   Genes: SLC7A6
   Evidence: PMID 14770309, 14770310

1075. Transport of L-Threonine by Atb0 Transporter
   chloride [extracellular] + 2 Na+ [extracellular] + threonine [extracellular] → chloride [cytosol] + 2 Na+ [cytosol] + threonine [cytosol]
   Genes: SLC6A14
   Evidence: PMID 18195088 Closed in the default model.

1076. MAR05920
   lysine [extracellular] + threonine [cytosol] → lysine [cytosol] + threonine [extracellular]
   Genes: SLC7A9 and SLC7A6 and SLC3A1
   Evidence: PMID 14770309, 14770310

1077. MAR05952
   ornithine [extracellular] + threonine [cytosol] → ornithine [cytosol] + threonine [extracellular]
   Genes: SLC7A9 and SLC7A6 and SLC3A1
   Evidence: PMID 14770309, 14770310

1078. MAR05117
   threonine [cytosol] → threonine [mitochondria]
   Evidence: PMID 911815, 12930836, 16288981 Closed in the default model.

1079. MAR05951
   ornithine [extracellular] + valine [cytosol] → ornithine [cytosol] + valine [extracellular]
   Genes: SLC7A9 and SLC7A6 and SLC3A1
   Evidence: PMID 14770309, 14770310

1080. MAR09598
   chloride [extracellular] + 2 Na+ [extracellular] + valine [extracellular] → chloride [cytosol] + 2 Na+ [cytosol] + valine [cytosol]
   Genes: SLC6A9 or SLC6A14 Closed in the default model.

1081. MAR05118
   valine [cytosol] + H+ [inner mitochondria] → H+ [mitochondria] + valine [mitochondria] Closed in the default model.

1082. Valine Reversible Mitochondrial Transport
   valine [cytosol] ⇌ valine [mitochondria]
   Evidence: PMID 11004451

1083. Valine Transport by B0At3
   chloride [extracellular] + Na+ [extracellular] + valine [extracellular] → chloride [cytosol] + Na+ [cytosol] + valine [cytosol]
   Genes: CLTRN and SLC6A18 Closed in the default model.

1084. MAR08917
   lysine [extracellular] + Na+ [extracellular] → lysine [cytosol] + Na+ [cytosol]
   Genes: SLC22A5 or SLC6A14 Closed in the default model.

1085. MAR09596
   chloride [extracellular] + lysine [extracellular] + 2 Na+ [extracellular] → chloride [cytosol] + lysine [cytosol] + 2 Na+ [cytosol]
   Genes: SLC6A9 or SLC6A14 Closed in the default model.

1086. MAR06373
   H+ [extracellular] + proline [extracellular] → H+ [cytosol] + proline [cytosol]
   Genes: SLC36A1 or SLC36A4 or SLC36A3 or SLC36A2
   Evidence: PMID 12748860 Closed in the default model.

1087. MAR04963
   glutamate [mitochondria] + proline [cytosol] → glutamate [cytosol] + proline [mitochondria]
   Evidence: PMID 11004451, 8898903 Closed in the default model.

1088. MAR04931
   cystine [extracellular] + glutamate [cytosol] → cystine [cytosol] + glutamate [extracellular]
   Genes: SLC7A11 and SLC3A2
   Evidence: PMID 14770309, 14770310

1089. MAR04932
   glutamate [extracellular] + H+ [extracellular] + K+ [cytosol] + 3 Na+ [extracellular] → glutamate [cytosol] + H+ [cytosol] + K+ [extracellular] + 3 Na+ [cytosol]
   Genes: SLC1A3 or SLC1A6 or SLC1A1 or SLC1A2 or SLC1A7
   Evidence: PMID 14530974 Closed in the default model.

1090. MAR05332
   ATP [cytosol] + glutamate [cytosol] + H2O [cytosol] → ADP [cytosol] + glutamate [extracellular] + H+ [cytosol] + Pi [cytosol]
   Genes: SLC17A6 or SLC17A7 or SLC17A8 Closed in the default model.

1091. MAR05330
   glutamate [extracellular] + Na+ [extracellular] → glutamate [cytosol] + Na+ [cytosol]
   Genes: SLC1A3 or SLC1A6 or SLC1A1 or SLC1A2 or SLC1A7 or SLC6A19 or SLC25A20
   Evidence: PMID 10823827 Closed in the default model.

1092. MAR03825
   aspartate [mitochondria] + glutamate [cytosol] + H+ [inner mitochondria] → aspartate [cytosol] + glutamate [mitochondria] + H+ [mitochondria]
   Genes: SLC25A13 or SLC25A12
   Evidence: PMID 14598172, 18406340 Closed in the default model.

1093. MAR09737
   aspartate [cytosol] → aspartate [extracellular] Closed in the default model.

1094. MAR05328
   aspartate [extracellular] + Na+ [extracellular] → aspartate [cytosol] + Na+ [cytosol]
   Genes: SLC1A3 or SLC1A6 or SLC1A1 or SLC1A2 or SLC25A20
   Evidence: PMID 10823827 Closed in the default model.

1095. MAR05447
   aspartate [extracellular] + H+ [extracellular] + K+ [cytosol] + 3 Na+ [extracellular] → aspartate [cytosol] + H+ [cytosol] + K+ [extracellular] + 3 Na+ [cytosol]
   Genes: SLC1A3 or SLC1A6 or SLC1A1 or SLC1A2 or SLC1A7
   Evidence: PMID 14530974 Closed in the default model.

1096. Aspartate Intake by System Asct-1 Transporter
   aspartate [extracellular] + Na+ [extracellular] + proline [cytosol] → aspartate [cytosol] + Na+ [cytosol] + proline [extracellular]
   Genes: SLC1A4
   Evidence: PMID 14502423, 11824937

1097. MAR08938
   2 Na+ [extracellular] + proline [extracellular] → 2 Na+ [cytosol] + proline [cytosol]
   Genes: SLC6A7

1098. MAR05125
   proline [cytosol] + H+ [inner mitochondria] → H+ [mitochondria] + proline [mitochondria]
   Evidence: PMID 11004451 Closed in the default model.

1099. MAR05126
   proline [mitochondria] + H+ [inner mitochondria] → H+ [mitochondria] + proline [cytosol] Closed in the default model.

1100. Transport of L-Proline   via Proton Symport, Reversible, Lysosomal, EC 1.14.11.2
   H+ [lysosome] + proline [lysosome] ⇌ H+ [cytosol] + proline [cytosol]
   Genes: SLC36A1
   Evidence: PMID 11390972, 11959859

1101. Transport of L-Proline, Mitochondrial, EC 1.5.99.8
   proline [cytosol] → proline [mitochondria] Closed in the default model.

1102. Hydrolysis of Glycylproline
   H2O + L-Prolinylglycine ⇌ glycine + proline  (cytosol)
   Genes: PEPD
   Evidence: PMID 15552267

1103. Hydrolysis of Glycylsarcosine for Uptake
   H2O + Glycylsarcosine ⇌ glycine + sarcosine  (cytosol)
   Genes: TPP1
   Evidence: PMID 6746633, 4778946, 7171621, 3293467

1104. Hydrolysis of Prolylglycine
   H2O + Glycylproline ⇌ glycine + proline  (cytosol)
   Genes: PEPD
   Evidence: PMID 14580160, 2317925, 18340504

1105. Glutamate Intake by System Asct-1 Transporter
   glutamate [extracellular] + Na+ [extracellular] + proline [cytosol] → glutamate [cytosol] + Na+ [cytosol] + proline [extracellular]
   Genes: SLC1A4
   Evidence: PMID 14502423, 11824937

1106. MAR03864
   3-sulfinoalanine [mitochondria] + glutamate [cytosol] + H+ [inner mitochondria] → 3-sulfinoalanine [cytosol] + glutamate [mitochondria] + H+ [mitochondria]
   Genes: SLC25A13 or SLC25A12 Closed in the default model.

1107. MAR03863
   3-sulfinoalanine [cytosol] + aspartate [mitochondria] → 3-sulfinoalanine [mitochondria] + aspartate [cytosol]
   Genes: SLC25A13 or SLC25A12 Closed in the default model.

1108. MAR05122
   glutamate [cytosol] + H+ [cytosol] → glutamate [mitochondria] + H+ [mitochondria]
   Genes: SLC25A22 or SLC25A18
   Evidence: PMID 14598172, 8132483 Closed in the default model.

1109. MAR08888
   glutamate [cytosol] → glutamate [endoplasmic reticulum] Closed in the default model.

1110. Orotate-Glutamate Antiport, EC 3.1.1.31
   glutamate [cytosol] + orotate [extracellular] ⇌ glutamate [extracellular] + orotate [cytosol]
   Genes: SLC22A7

1111. Glutamate Transport by B0At3
   chloride [extracellular] + glutamate [extracellular] + Na+ [extracellular] → chloride [cytosol] + glutamate [cytosol] + Na+ [cytosol]
   Genes: CLTRN and SLC6A18 Closed in the default model.

1112. MAR04875
   orotate [cytosol] → orotate [extracellular]
   Evidence: PMID 7419607 Closed in the default model.

1113. Orotate Transporter
   H+ [extracellular] + orotate [extracellular] → H+ [cytosol] + orotate [cytosol]
   Evidence: PMID 21749716 Closed in the default model.

1114. MAR09617
   chloride [extracellular] + Na+ [extracellular] + proline [extracellular] → chloride [cytosol] + Na+ [cytosol] + proline [cytosol]
   Genes: SLC6A7

1115. Transport of L-Proline by the Apical Imino Amino Acid Transporters
   chloride [extracellular] + 2 Na+ [extracellular] + proline [extracellular] → chloride [cytosol] + 2 Na+ [cytosol] + proline [cytosol]
   Genes: CLTRN and SLC6A20
   Evidence: PMID 19657969, 15632147, 18195088, 18400692 Closed in the default model.

1116. MAR04982
   sarcosine [cytosol] ⇌ sarcosine [extracellular]
   Evidence: PMID 11004451, 4684694, 5096515, 7388024

1117. MAR08731
   sarcosine [cytosol] → sarcosine [mitochondria] Closed in the default model.

1118. MAR03850
   sarcosine [cytosol] → sarcosine [peroxisome] Closed in the default model.

1119. MAR05105
   H+ [cytosol] + ornithine [mitochondria] → H+ [mitochondria] + ornithine [cytosol]
   Genes: SLC25A15 or SLC25A2
   Evidence: PMID 14598172, 8132483 Closed in the default model.

1120. Mitochondrial Carrier (Mc) Tcdb:2.A.29.19.1
   citrulline [cytosol] + ornithine [mitochondria] → citrulline [mitochondria] + ornithine [cytosol]
   Genes: SLC25A2
   Evidence: PMID 14770309, 14770310 Closed in the default model.

1121. Citrulline Mitochondrial Transport via Proton Antiport, EC 3.2.1.14
   citrulline [mitochondria] → citrulline [cytosol]
   Genes: SLC25A15 or SLC25A2
   Evidence: PMID 14598172 Closed in the default model.

1122. MAR05953
   homoserine [cytosol] + ornithine [extracellular] → homoserine [extracellular] + ornithine [cytosol]
   Genes: SLC7A9 and SLC7A6 and SLC3A1
   Evidence: PMID 14770309, 14770310

1123. MAR05115
   phenylalanine [cytosol] + H+ [inner mitochondria] → H+ [mitochondria] + phenylalanine [mitochondria]

1124. MAR05116
   phenylalanine [mitochondria] + H+ [inner mitochondria] → H+ [mitochondria] + phenylalanine [cytosol] Closed in the default model.

1125. Transport of Methyl-Histidine by System L Transport (Lat2), EC 3.1.1.4
   phenylalanine [cytosol] + 3-Methylhistidine [extracellular] → phenylalanine [extracellular] + 3-Methylhistidine [cytosol]
   Evidence: PMID 2506342 Closed in the default model.

1126. Transport of Methyl-Histidine by System N Transport, EC 3.1.1.4
   Na+ [cytosol] + 3-Methylhistidine [cytosol] ⇌ Na+ [extracellular] + 3-Methylhistidine [extracellular]
   Evidence: PMID 2506342

1127. Transport of Methyl-Histidine by System L Transport (Lat1), EC 3.1.1.4
   leucine [cytosol] + 3-Methylhistidine [extracellular] → leucine [extracellular] + 3-Methylhistidine [cytosol]
   Evidence: PMID 2506342 Closed in the default model.

1128. MAR05107
   isoleucine [cytosol] + H+ [inner mitochondria] → H+ [mitochondria] + isoleucine [mitochondria] Closed in the default model.

1129. Transport of Isoleucine, Mitochondrial, EC 1.1.1.42
   isoleucine [cytosol] ⇌ isoleucine [mitochondria]
   Evidence: PMID 11004451

1130. MAR06325
   histidine [cytosol] + H+ [inner mitochondria] → H+ [mitochondria] + histidine [mitochondria]
   Genes: SLC25A2 Closed in the default model.

1131. MAR06326
   histidine [mitochondria] + H+ [inner mitochondria] → H+ [mitochondria] + histidine [cytosol]
   Genes: SLC25A2
   Evidence: PMID 14598172, 8132483 Closed in the default model.

1132. MAR09593
   chloride [extracellular] + histidine [extracellular] + 2 Na+ [extracellular] → chloride [cytosol] + histidine [cytosol] + 2 Na+ [cytosol]
   Genes: SLC6A9 or SLC6A14 Closed in the default model.

1133. MAR06380
   glutamine [extracellular] + H+ [cytosol] + Na+ [extracellular] → glutamine [cytosol] + H+ [extracellular] + Na+ [cytosol]
   Genes: SLC38A5 or SLC38A1 or SLC38A2 or SLC38A4 or SLC6A14
   Evidence: PMID 12845534 Closed in the default model.

1134. MAR08733
   D-serine [cytosol] + glutamine [extracellular] → D-serine [extracellular] + glutamine [cytosol]
   Genes: SLC7A10 and SLC3A2 Closed in the default model.

1135. MAR09191
   D-serine [extracellular] → D-serine [cytosol]
   Genes: SLC7A10 and SLC3A2 Closed in the default model.

1136. MAR08734
   D-serine [cytosol] + glycine [extracellular] → D-serine [extracellular] + glycine [cytosol]
   Genes: SLC7A10 and SLC3A2 Closed in the default model.

1137. Transport of L-Glutamine by Atb0 Transporter
   chloride [extracellular] + glutamine [extracellular] + 2 Na+ [extracellular] → chloride [cytosol] + glutamine [cytosol] + 2 Na+ [cytosol]
   Genes: SLC6A14
   Evidence: PMID 18195088 Closed in the default model.

1138. Glutamine Transport by B0At3
   chloride [extracellular] + glutamine [extracellular] + Na+ [extracellular] → chloride [cytosol] + glutamine [cytosol] + Na+ [cytosol]
   Genes: CLTRN and SLC6A18 Closed in the default model.

1139. MAR09606
   glycine [extracellular] + H+ [cytosol] + Na+ [extracellular] → glycine [cytosol] + H+ [extracellular] + Na+ [cytosol]
   Genes: SLC38A5

1140. MAR09616
   chloride [extracellular] + glycine [extracellular] + Na+ [extracellular] → chloride [cytosol] + glycine [cytosol] + Na+ [cytosol]
   Genes: SLC6A5 or SLC6A9 Closed in the default model.

1141. Diffusion of Putriscine into the Endothelial Cells
   putrescine [extracellular] → putrescine [cytosol]
   Evidence: PMID 9505881, 11564949 Closed in the default model.

1142. MAR04959
   putrescine [cytosol] ⇌ putrescine [mitochondria]
   Evidence: PMID 1526979

1143. Transport of Hydroxy-Proline
   alanine [extracellular] + Na+ [extracellular] + trans-4-hydroxy-L-proline [cytosol] → alanine [cytosol] + Na+ [cytosol] + trans-4-hydroxy-L-proline [extracellular]
   Genes: SLC1A4
   Evidence: PMID 14502423, 17475673

1144. Transport of L-Oh-Proline by the Apical Imino Amino Acid Transporters in Kidney And Intestine
   chloride [extracellular] + 2 Na+ [extracellular] + trans-4-hydroxy-L-proline [extracellular] → chloride [cytosol] + 2 Na+ [cytosol] + trans-4-hydroxy-L-proline [cytosol]
   Genes: CLTRN and SLC6A20
   Evidence: PMID 19657969, 15632147, 18195088, 18400692, 19184091 Closed in the default model.

1145. Transport of Trans-4-Hydroxy-L-Proline
   trans-4-hydroxy-L-proline [extracellular] → trans-4-hydroxy-L-proline [mitochondria] Closed in the default model.

1146. Alanine Transport by B0At3
   alanine [extracellular] + chloride [extracellular] + Na+ [extracellular] → alanine [cytosol] + chloride [cytosol] + Na+ [cytosol]
   Genes: CLTRN and SLC6A18 Closed in the default model.

1147. MAR09601
   beta-alanine [extracellular] + chloride [extracellular] + 2 Na+ [extracellular] → beta-alanine [cytosol] + chloride [cytosol] + 2 Na+ [cytosol]
   Genes: SLC6A6 or SLC6A9 or SLC6A14 Closed in the default model.

1148. MAR07736
   ATP [cytosol] + 3 beta-alanine [cytosol] + H2O [cytosol] → ADP [cytosol] + 3 beta-alanine [extracellular] + H+ [cytosol] + Pi [cytosol]
   Genes: SLC32A1

1149. MAR04952
   beta-alanine [extracellular] → beta-alanine [cytosol]
   Evidence: PMID 10721894, 11787643, 12269802, 12504794, 16955229, 17401668, 18599538, 3132542, 487087, 551321, 6418146, 7731061, 8010975, 8382624, 8654117, 8899554, 911815, 917262 Closed in the default model.

1150. MAR04953
   beta-alanine [cytosol] ⇌ beta-alanine [mitochondria]
   Evidence: PMID 10721894, 11787643, 12269802, 12504794, 16955229, 17401668, 18599538, 3132542, 487087, 551321, 6418146, 7731061, 8010975, 8382624, 8654117, 8899554, 911815, 917262

1151. B-Alanine Secretion via Secretory Vesicle (ATP Driven), EC 2.3.1.65
   ATP [cytosol] + beta-alanine [cytosol] + H2O [cytosol] → ADP [cytosol] + beta-alanine [extracellular] + H+ [cytosol] + Pi [cytosol]
   Genes: SLC32A1
   Evidence: PMID 12750892, 15383652 Closed in the default model.

1152. MAR09602
   beta-alanine [extracellular] + 2 chloride [extracellular] + 3 Na+ [extracellular] → beta-alanine [cytosol] + 2 chloride [cytosol] + 3 Na+ [cytosol]
   Genes: SLC6A12 Closed in the default model.

1153. Transport of Beta Alanine by Pat1 in Renal And Intestinal Cells
   beta-alanine [extracellular] + H+ [extracellular] → beta-alanine [cytosol] + H+ [cytosol]
   Genes: SLC36A1
   Evidence: PMID 17123464, 18400692, 11390972, 15345686, 18195088 Closed in the default model.

1154. MAR09603
   betaine [extracellular] + 2 chloride [extracellular] + 3 Na+ [extracellular] → betaine [cytosol] + 2 chloride [cytosol] + 3 Na+ [cytosol]
   Genes: SLC6A12 Closed in the default model.

1155. MAR09604
   4-aminobutyrate [extracellular] + 2 chloride [extracellular] + 3 Na+ [extracellular] → 4-aminobutyrate [cytosol] + 2 chloride [cytosol] + 3 Na+ [cytosol]
   Genes: SLC6A12 Closed in the default model.

1156. MAR07738
   3 4-aminobutyrate [cytosol] + ATP [cytosol] + H2O [cytosol] → 3 4-aminobutyrate [extracellular] + ADP [cytosol] + H+ [cytosol] + Pi [cytosol]
   Genes: SLC32A1

1157. MAR04691
   4-aminobutyrate [extracellular] + 2 Na+ [extracellular] → 4-aminobutyrate [cytosol] + 2 Na+ [cytosol]
   Genes: SLC6A13 or SLC6A12 or SLC6A11 or SLC6A1 Closed in the default model.

1158. MAR04692
   4-aminobutyrate [cytosol] ⇌ 4-aminobutyrate [mitochondria]

1159. GABA Secretion via Secretory Vesicle (ATP Driven)
   4-aminobutyrate [cytosol] + ATP [cytosol] + H2O [cytosol] → 4-aminobutyrate [extracellular] + ADP [cytosol] + H+ [cytosol] + Pi [cytosol]
   Genes: SLC32A1
   Evidence: PMID 12750892, 15383652 Closed in the default model.

1160. MAR08354
   4-aminobutyrate [extracellular] + H+ [extracellular] → 4-aminobutyrate [cytosol] + H+ [cytosol]
   Genes: SLC36A1 Closed in the default model.

1161. MAR09613
   4-aminobutyrate [extracellular] + chloride [extracellular] + 2 Na+ [extracellular] → 4-aminobutyrate [cytosol] + chloride [cytosol] + 2 Na+ [cytosol]
   Genes: SLC6A13 or SLC6A11 or SLC6A1 Closed in the default model.

1162. GABA Transport by Bgt
   4-aminobutyrate [extracellular] + chloride [extracellular] + Na+ [extracellular] → 4-aminobutyrate [cytosol] + chloride [cytosol] + Na+ [cytosol]
   Genes: SLC6A12 Closed in the default model.

1163. MAR09620
   chloride [extracellular] + choline [extracellular] + Na+ [extracellular] → chloride [cytosol] + choline [cytosol] + Na+ [cytosol]
   Genes: SLC5A7 Closed in the default model.

1164. MAR04954
   choline [cytosol] ⇌ choline [extracellular]
   Genes: SLC44A1 or SLC22A2 or SLC44A2 or SLC44A5 or SLC44A3 or SLC22A1 or SLC22A5 or SLC44A4
   Evidence: PMID 16636297, 18632827, 8707261

1165. MAR07734
   choline [extracellular] + Na+ [extracellular] → choline [cytosol] + Na+ [cytosol]
   Genes: SLC5A7 Closed in the default model.

1166. MAR08657
   choline [cytosol] → choline [mitochondria] Closed in the default model.

1167. MAR08361
   choline [cytosol] → choline [nucleus] Closed in the default model.

1168. MAR08524
   choline [cytosol] → choline [Golgi apparatus] Closed in the default model.

1169. MAR08526
   choline [cytosol] → choline [endoplasmic reticulum] Closed in the default model.

1170. Chloride Transport via Hydroxide Antiport (2:1), EC 2.7.3.2
   2 chloride [extracellular] + H2O [cytosol] → 2 chloride [cytosol] + H2O [extracellular]
   Genes: SLC26A6
   Evidence: PMID 12759755 Closed in the default model.

1171. Neurotransmitter:Sodium Symporter (Nss) Tcdb:2.A.22.3.3, EC 2.3.1.86
   chloride [extracellular] + Na+ [extracellular] + taurine [extracellular] → chloride [cytosol] + Na+ [cytosol] + taurine [cytosol]
   Genes: SLC6A6
   Evidence: PMID 12719981

1172. MAR04986
   taurine [cytosol] ⇌ taurine [peroxisome]
   Genes: SLC6A6

1173. MAR05452
   Na+ [cytosol] + taurine [cytosol] ⇌ Na+ [peroxisome] + taurine [peroxisome]
   Genes: SLC6A6

1174. Secretion of Taurine
   taurine [cytosol] → taurine [extracellular]
   Evidence: PMID 14992263

1175. MAR05451
   2 Na+ [extracellular] + taurine [extracellular] → 2 Na+ [cytosol] + taurine [cytosol]
   Genes: SLC6A6

1176. Transport of Taurine by Pat1
   H+ [extracellular] + taurine [extracellular] → H+ [cytosol] + taurine [cytosol]
   Genes: SLC36A1
   Evidence: PMID 19074966, 18195088, 18400692, 15345686, 17123464, 11416204 Closed in the default model.

1177. Transport of Guanidinoacetic Acid
   chloride [extracellular] + 2 Na+ [extracellular] + guanidinoacetate [extracellular] → chloride [cytosol] + guanidinoacetate [cytosol] + 2 Na+ [cytosol] Closed in the default model.

1178. Transport of Guanidinoacetic Acid
   guanidinoacetate [extracellular] ⇌ guanidinoacetate [cytosol]

1179. Transport of 3-Ureidopropionate
   chloride [extracellular] + 2 Na+ [extracellular] + 3-ureidopropionate [extracellular] → 3-ureidopropionate [cytosol] + chloride [cytosol] + 2 Na+ [cytosol] Closed in the default model.

1180. Carnitine Transport by Atb0
   chloride [extracellular] + L-carnitine [extracellular] + 2 Na+ [extracellular] → chloride [cytosol] + L-carnitine [cytosol] + 2 Na+ [cytosol]
   Genes: SLC6A14 Closed in the default model.

1181. MAR08676
   L-carnitine [cytosol] ⇌ L-carnitine [extracellular]
   Genes: SLC22A4 or SLC22A5

1182. MAR08677
   L-carnitine [extracellular] + Na+ [extracellular] → L-carnitine [cytosol] + Na+ [cytosol]
   Genes: SLC22A16 or SLC22A15 or SLC22A5 Closed in the default model.

1183. MAR00158
   butyryl-CoA [mitochondria] + L-carnitine [cytosol] ⇌ butyryl-CoA [cytosol] + L-carnitine [mitochondria]
   Genes: ELOVL5 or AGPAT4 or PNPLA3 or TAFAZZIN or LPCAT3 or LPGAT1 or MBOAT7 or ESCO1 or MBOAT2 or EGFR or OXSM or AGPAT3 or SLC33A1 or ELOVL6 or ESCO2 or LPCAT4 or HYAL3 or ELOVL2
   Evidence: PMID 14598172, 6361812, 8132483

1184. MAR00157
   butyryl-CoA [cytosol] → butyryl-CoA [mitochondria] Closed in the default model.

1185. Transport of Hexadecenoate (N-C16:1) via Carnitine Antiport, Mitochondrial, EC 2.7.1.91
   L-carnitine [mitochondria] + palmitolate [cytosol] → L-carnitine [cytosol] + palmitolate [mitochondria]
   Evidence: PMID 22041191 Closed in the default model.

1186. MAR02590
   L-carnitine [cytosol] → L-carnitine [mitochondria]
   Genes: SLC25A20 or SLC22A5
   Evidence: PMID 10460205, 1296165, 16288981, 17466261, 2199597, 6219439, 6361812, 8353366 Closed in the default model.

1187. MAR03026
   L-carnitine [cytosol] → L-carnitine [peroxisome]
   Genes: SLC22A5
   Evidence: PMID 10460205, 1296165, 16288981, 17466261, 2199597, 6219439, 6361812, 8353366 Closed in the default model.

1188. Esterification of Butyrylcoa to Butyrylcarnitine for Transport
   butyryl-CoA + L-carnitine ⇌ CoA + O-butanoylcarnitine  (peroxisome)
   Genes: CROT
   Evidence: PMID 11356164, 15492013

1189. Transport of Bytyrylcarnitine from Peroxisomes
   O-butanoylcarnitine [peroxisome] ⇌ O-butanoylcarnitine [cytosol]
   Genes: SLC25A20
   Evidence: PMID 11257506

1190. Transport of Bytyrylcarnitine into Mitochondrial Matrix
   O-butanoylcarnitine [cytosol] ⇌ O-butanoylcarnitine [mitochondria]
   Genes: SLC25A20
   Evidence: PMID 11257506

1191. Transport of Butyryl Carnitine
   O-butanoylcarnitine [extracellular] ⇌ O-butanoylcarnitine [cytosol]

1192. Esterification of Of Hexanoylcoa for Transport into Cytosol
   hexanoyl-CoA + L-carnitine ⇌ CoA + Hexanoyl Carnitine  (peroxisome)
   Genes: CROT
   Evidence: PMID 15492013

1193. Transport of Hexanoylcarnitine into Cytosol
   Hexanoyl Carnitine [peroxisome] ⇌ Hexanoyl Carnitine [cytosol]
   Genes: SLC25A20
   Evidence: PMID 11257506

1194. Transport of Hexanoyl Carnitine
   Hexanoyl Carnitine [extracellular] ⇌ Hexanoyl Carnitine [cytosol]

1195. MAR02777
   L-carnitine [cytosol] → L-carnitine [endoplasmic reticulum]
   Genes: SLC22A5
   Evidence: PMID 10460205, 1296165, 16288981, 17466261, 2199597, 6219439, 6361812, 8353366 Closed in the default model.

1196. Utilized Transport
   arachidonate [cytosol] + L-carnitine [endoplasmic reticulum] → arachidonate [endoplasmic reticulum] + L-carnitine [cytosol]
   Evidence: PMID 17466261 Closed in the default model.

1197. L-Carnitine Outward Transport (H+ Antiport)
   H+ [extracellular] + L-carnitine [cytosol] → H+ [cytosol] + L-carnitine [extracellular]
   Genes: SLC22A4
   Evidence: PMID 12883891 Closed in the default model.

1198. Transport of Hexadecenoate (N-C16:1) via Carnitine Antiport, EC 2.7.8.27
   L-carnitine [extracellular] + palmitolate [cytosol] ⇌ L-carnitine [cytosol] + palmitolate [extracellular]
   Evidence: PMID 22041191

1199. Facilitated Diffusion
   L-carnitine [cytosol] + L-palmitoylcarnitine [peroxisome] → L-carnitine [peroxisome] + L-palmitoylcarnitine [cytosol]
   Evidence: PMID 14598172, 1735445, 18406340, 1988962, 2351134, 2355017, 6361812, 7892212, 8132483 Closed in the default model.

1200. Transport of L-Palmitoylcarnitine
   L-palmitoylcarnitine [cytosol] + Na+ [cytosol] → Na+ [extracellular] + L-palmitoylcarnitine [extracellular]
   Genes: SLC22A5 Closed in the default model.

1201. Transport of L-Palmitoylcarnitine
   L-palmitoylcarnitine [extracellular] ⇌ L-palmitoylcarnitine [cytosol]

1202. Facilitated Diffusion
   L-carnitine [cytosol] + linoleic-carnitine [peroxisome] → L-carnitine [peroxisome] + linoleic-carnitine [cytosol]
   Evidence: PMID 14598172, 1735445, 18406340, 1988962, 2351134, 2355017, 6361812, 7892212, 8132483 Closed in the default model.

1203. Transport of Linoleyl Carnitine, Sodium Symport, EC 3.1.1.4
   linoleic-carnitine [cytosol] + Na+ [cytosol] ⇌ Na+ [extracellular] + linoleic-carnitine [extracellular]

1204. Transport of Linoleyl Carnitine
   linoleic-carnitine [extracellular] → linoleic-carnitine [cytosol] Closed in the default model.

1205. Transport of Linoleyl Carnitine, Diffusion
   linoleic-carnitine [cytosol] → linoleic-carnitine [extracellular] Closed in the default model.

1206. Facilitated Diffusion
   L-carnitine [cytosol] + arachidonyl-carnitine [peroxisome] → arachidonyl-carnitine [cytosol] + L-carnitine [peroxisome]
   Evidence: PMID 14598172, 1735445, 18406340, 1988962, 2351134, 2355017, 6361812, 7892212, 8132483 Closed in the default model.

1207. Utilized Transport
   L-carnitine [endoplasmic reticulum] + palmitate [cytosol] ⇌ L-carnitine [cytosol] + palmitate [endoplasmic reticulum]
   Evidence: PMID 17466261

1208. Utilized Transport
   L-carnitine [endoplasmic reticulum] + stearidonic acid [cytosol] ⇌ L-carnitine [cytosol] + stearidonic acid [endoplasmic reticulum]
   Evidence: PMID 17466261

1209. Utilized Transport
   gamma-linolenate [endoplasmic reticulum] + L-carnitine [cytosol] → gamma-linolenate [cytosol] + L-carnitine [endoplasmic reticulum]
   Evidence: PMID 17466261 Closed in the default model.

1210. MAR00403
   ATP [cytosol] + gamma-linolenate [cytosol] + H2O [cytosol] → ADP [cytosol] + gamma-linolenate [extracellular] + H+ [cytosol] + Pi [cytosol]
   Genes: ABCA1
   Evidence: PMID 16858612

1211. MAR00016
   0.0001 (10Z)-heptadecenoic acid + 0.0023 (11Z,14Z)-eicosadienoic acid + 0.0003 (11Z,14Z,17Z)-eicosatrienoic acid + 0.0002 (13Z)-eicosenoic acid + 0.003 (13Z)-octadecenoic acid + 0.0001 (13Z,16Z)-docosadienoic acid + 0.0001 (4Z,7Z,10Z,13Z,16Z)-DPA + 0.0001 (6Z,9Z)-octadecadienoic acid + 0.0001 (6Z,9Z,12Z,15Z,18Z)-TPA + 0.0001 (6Z,9Z,12Z,15Z,18Z,21Z)-THA + 0.0001 (7Z)-octadecenoic acid + 0.0004 (7Z)-tetradecenoic acid + 0.0023 (9E)-tetradecenoic acid + 0.0001 (9Z,12Z,15Z,18Z)-TTA + 0.0001 (9Z,12Z,15Z,18Z,21Z)-TPA + 0.0001 10,13,16,19-docosatetraenoic acid + 0.0001 10,13,16-docosatriynoic acid + 0.0001 12,15,18,21-tetracosatetraenoic acid + 0.0001 13,16,19-docosatrienoic acid + 0.0045 7-palmitoleic acid + 0.0002 8,11-eicosadienoic acid + 0.001 9-eicosenoic acid + 0.0037 9-heptadecylenic acid + 0.0008 adrenic acid + 0.0051 arachidonate + 0.0002 behenic acid + 0.0001 cerotic acid + 0.0001 cis-cetoleic acid + 0.0002 cis-erucic acid + 0.0046 cis-gondoic acid + 0.0204 cis-vaccenic acid + 0.0012 DHA + 0.0021 dihomo-gamma-linolenate + 0.0009 DPA + 0.0009 eicosanoate + 0.0001 elaidate + 0.0009 EPA + 0.0005 gamma-linolenate + 0.0001 henicosanoic acid + 0.0061 lauric acid + 0.0001 lignocerate + 0.1573 linoleate + 0.0073 linolenate + 0.0001 margaric acid + 0.0001 mead acid + 0.035 myristic acid + 0.0001 nervonic acid + 0.0001 nonadecylic acid + 0.383 oleate + 0.0004 omega-3-arachidonic acid + 0.2478 palmitate + 0.0395 palmitolate + 0.0039 pentadecylic acid + 0.0001 physeteric acid + 0.0613 stearate + 0.0001 stearidonic acid + 0.0001 tricosanoic acid + 0.0001 tridecylic acid + 0.0001 ximenic acid → NEFA blood pool out  (extracellular) Closed in the default model.

1212. MAR00400
   gamma-linolenate [extracellular] → gamma-linolenate [cytosol]
   Genes: SLC27A6 or FABP3 or SLC27A1 or CD36 or SLC27A3 or FABP2 or FABP1 or FABP7 or FABP5 or SLC27A4 or FABP6 or FABP4 or FABP12 or FABP9
   Evidence: PMID 12883891, 12856180, 11023036, 1554704, 18021224, 4553030, 793184, 8725559, 8781017, 12739169 Closed in the default model.

1213. Utilized Transport
   L-carnitine [endoplasmic reticulum] + oleate [cytosol] → L-carnitine [cytosol] + oleate [endoplasmic reticulum]
   Evidence: PMID 17466261 Closed in the default model.